Cysteine Metabolism in an organism or community that the file does not name
Subsystem of SRR9219833.asm1 (Gibbons-Lab/2021_microbiome_course_data), a genome-scale metabolic model of an organism or community that the file does not name. It holds 13 reactions and 13 genes.
The model file names no subsystems; reactions are grouped by the subsystem or pathway that their identifiers have in BiGG, VMH, KEGG or MetaCyc, so a group may be only a fragment of its pathway.

- 3-Sulfino-L-alanine + 2-Oxoglutarate + H+ <=> 3-Sulfinopyruvate + L-Glutamate in the cytosol. 3-sulfino-alanine transaminase (irreversible) (EC 2.6.1.1), encoded by k141_39_279.
- Cys Gly + H2O => L-Cysteine + Glycine in the cytosol. Alanyl aminopeptidase (cys-gly) (EC 3.4.11.1, 3.4.11.2, 3.4.11.23, 3.4.13.-, 3.4.13.18), encoded by k141_30_117 or k141_38_19.
- L-Cysteine + H2O => Hydrogen sulfide + Ammonium + Pyruvate in the cytosol. Cysteine Desulfhydrase (EC 4.4.1.1, 4.4.1.28, 4.4.1.8), encoded by k141_16_17 or k141_16_190 or k141_16_40 or k141_30_215.
- O-Acetyl-L-serine + Hydrogen sulfide => Acetate + L-Cysteine + H+ in the cytosol. Cysteine synthase (EC 2.5.1.47, 2.5.1.65), encoded by k141_16_156 or k141_16_16.
- L-Cysteine <=> L-Alanine + Sulfur in the cytosol. Cysteine desulfurase, encoded by k141_16_280.
- 2-Oxoglutarate + L-Cysteine => L-Glutamate + Mercaptopyruvate in the cytosol. Cysteine transaminase (EC 2.6.1.1, 2.6.1.3), encoded by k141_37_8 or k141_39_279.
- O-Acetyl-L-serine + Hydrogen sulfide => Acetate + L-Cysteine + H+ in the cytosol. Cysteine synthase (EC 2.5.1.47, 2.5.1.65), encoded by k141_16_16.
- 3-Sulfino-L-alanine + 2-Oxoglutarate + H+ => 3-Sulfinopyruvate + L-Glutamate in the cytosol. ASPA2, encoded by k141_39_279.
- 3'-Phosphoadenylyl sulfate + Reduced thioredoxin => 2 H+ + Adenosine 3',5'-bisphosphate + Sulfite + Oxidized thioredoxin in the cytosol. Phosphoadenylyl-sulfate reductase (thioredoxin) (EC 1.8.4.8), encoded by k141_38_60.
- Acetyl-CoA + L-Serine <=> O-Acetyl-L-serine + CoA in the cytosol. Serine O-acetyltransferase (EC 2.3.1.30), no gene assigned.
- O-Acetyl-L-serine + Reduced thioredoxin + Thiosulfate => Acetate + L-Cysteine + H+ + Sulfite + Oxidized thioredoxin in the cytosol. Cysteine synthase  Thiosulfate (EC 2.5.1.47, 2.5.1.49, 4.2.99.8), encoded by k141_16_156 or k141_16_16.
- O-Acetyl-L-serine + Thiosulfate => Acetate + S-Sulfo-L-cysteine in the cytosol. O-acetyl-L-serine sulfhydrylase (EC 2.5.1.47), encoded by k141_16_16 or k141_39_480.
- 2 Reduced glutathione + S-Sulfo-L-cysteine => L-Cysteine + Oxidized glutathione + H+ + Sulfite in the cytosol. S-sulfo-L-cysteine sulfite lyase, no gene assigned.

Genes: k141_39_279, k141_16_156, k141_16_16, k141_30_117, k141_38_19, k141_16_17, k141_16_190, k141_16_40, k141_30_215, k141_16_280, k141_37_8, k141_38_60, k141_39_480